One subsystem of AGORA2 Acinetobacter baumannii AB 2008 15 69, a genome-scale metabolic model of Acinetobacter baumannii AB 2008 15 69, version 2.01: 3 reactions and 3 genes.

- 6,7-dihydrobiopterin + H+ + NADH → NAD+ + 5,6,7,8-tetrahydrobiopterin in the cytosol. 6, 7-Dihydropteridine Reductase (EC 1.5.1.34), encoded by B754_RS0109565 or B754_RS0104225.
- GTP + H2O → 7,8-dihydroneopterin 3-triphosphate(4-) + Formate + H+ in the cytosol. GTP Cyclohydrolase I (EC 3.5.4.16), encoded by 1221258.3.3123_1.peg.
- 6,7-dihydrobiopterin + H+ + NADPH → NADP+ + 5,6,7,8-tetrahydrobiopterin in the cytosol. NADPH:6, 7-Dihydropteridine Oxidoreductase Ec:1.5.1.34, encoded by B754_RS0104225 or B754_RS0109565.

Genes: B754_RS0109565, B754_RS0104225, 1221258.3.3123_1.peg

Subsystem: Tetrahydrobiopterin metabolism